Path2Models BMID000000141251: Limonene and pinene degradation
Organism: Acetobacter pasteurianus IFO 3283-03
2 reactions and 1 gene.
The model assigns no subsystems; reactions are grouped by the KEGG pathway of their KEGG reaction, so a group may be only a fragment of its pathway. Arrows are two-way because the pipeline did not curate directions.

reaction | equation | compartment | EC | gene rule | PMID
trans-2-Methyl-5-isopropylhexa-2,5-dienoyl-CoA hydro-lyase | 3-Hydroxy-2,6-dimethyl-5-methylene-heptanoyl-CoA <-> trans-2-Methyl-5-isopropylhexa-2,5-dienoyl-CoA + H2O | intracellular | 4.2.1.17 | APA03_22590 | -
cis-2-Methyl-5-isopropylhexa-2,5-dienoyl-CoA hydro-lyase | 3-Hydroxy-2,6-dimethyl-5-methylene-heptanoyl-CoA <-> cis-2-Methyl-5-isopropylhexa-2,5-dienoyl-CoA + H2O | intracellular | 4.2.1.17 | APA03_22590 | -